Pathway: Galactose metabolism - Neisseria meningitidis M04-240196 (serogroup B)
KEGG pathway nmq00052
Organism: Neisseria meningitidis M04-240196 (serogroup B) (Prokaryotes > Bacteria > Betaproteobacteria > Neisseria)
The steps and any description are KEGG's general ones. This genome's genes are matched to them by orthology.
Class: Metabolism > Carbohydrate metabolism

## Galactose degradation, Leloir pathway, galactose => alpha-D-glucose-1P (module M00632, partly present)
1. D-Galactose <=> alpha-D-Galactose (R10619, EC 5.1.3.3). Catalysed by aldose 1-epimerase: galM (NMBM04240196_0397).
2. alpha-D-Galactose => alpha-D-Galactose 1-phosphate. Reaction R01092. No gene is listed for this step.
3. alpha-D-Galactose 1-phosphate + UDP-glucose <=> UDP-alpha-D-galactose + D-Glucose 1-phosphate. Reaction R00955. No gene is listed for this step.
4. UDP-alpha-D-galactose <=> UDP-glucose. UDP-glucose <=> UDP-alpha-D-galactose (R00291, EC 5.1.3.2). Catalysed by UDP-glucose 4-epimerase: galE (NMBM04240196_0085).

## Further reactions
* alpha-D-Glucose <=> alpha-D-Glucose 6-phosphate. ATP + alpha-D-Glucose <=> ADP + alpha-D-Glucose 6-phosphate (R01786, EC 2.7.1.2). Catalysed by glucokinase: glk (NMBM04240196_0816).
* D-Glucose 1-phosphate <=> UDP-glucose. UTP + D-Glucose 1-phosphate <=> Diphosphate + UDP-glucose (R00289, EC 2.7.7.9). Catalysed by UTP--glucose-1-phosphate uridylyltransferase: galU (NMBM04240196_1529).
* D-Glucose 1-phosphate <=> alpha-D-Glucose 6-phosphate (R00959, EC 5.4.2.2). Catalysed by phosphomannomutase / phosphoglucomutase: pgm (NMBM04240196_1374).
